One subsystem of SRR9206167.asm1 (Gibbons-Lab/2021_microbiome_course_data), a genome-scale metabolic model of an organism or community that the file does not name: 5 reactions and 7 genes.
The model file names no subsystems; reactions are grouped by the subsystem or pathway that their identifiers have in BiGG, VMH, KEGG or MetaCyc, so a group may be only a fragment of its pathway.

reaction | equation | compartment | EC | gene rule | PMID
Hydroxyacylglutathione hydrolase | H2O + (R)-S-Lactoylglutathione -> Reduced glutathione + H+ + D-Lactate | cytosol | 3.1.2.6 | k141_42_239 | -
Methylglyoxal synthase | Dihydroxyacetone phosphate -> Methylglyoxal + Phosphate | cytosol | 4.2.3.3 | k141_57_214 (can also be spontaneous) | -
Aldose reductase (methylglyoxal) | H+ + Methylglyoxal + NADPH -> Acetol cytosol + NADP+ | cytosol | 1.1.1.- | k141_30_43 or k141_42_117 or k141_42_238 or k141_57_114 | -
D-Lactaldehyde:NAD+ 1-oxidoreductase | H+ + Methylglyoxal + NADH -> D-Lactaldehyde + NAD+ | cytosol | 1.1.1.78, 1.1.1.79 | k141_30_43 or k141_57_114 | -
Lacaldehyde reductase (R-propane-1,2-diol forming) | H+ + D-Lactaldehyde + NADH <-> (R)-Propane-1,2-diol + NAD+ | cytosol | 1.1.1.77 | k141_30_43 or k141_52_27 or k141_57_114 | -

Subsystem: Methylglyoxal Metabolism